modelSCE_SOD (edkerk/pcSecYeastSpecies): Reactions with no subsystem (part 62 of 128)
Organism: Saccharomyces cerevisiae S288C
21258 reactions and 874 genes.

- H2O + cardiolipin (1-16:1, 2-16:1, 3-16:0, 4-18:1) -> H+ + palmitate + monolysocardiolipin (1-16:1, 2-16:1, 4-18:1) in the mitochondrial membrane. CL (1-16:1, 2-16:1, 3-16:0, 4-18:1) phospholipase (3-position), mitochondrial membrane, encoded by CLD1.
- monolysocardiolipin (1-16:1, 2-16:1, 4-18:1) + phosphatidylcholine (1-16:0, 2-16:1) -> cardiolipin (1-16:1, 2-16:1, 3-16:1, 4-18:1) + 1-acylglycerophosphocholine (16:0) in the mitochondrial membrane. MLCL (1-16:1, 2-16:1, 4-18:1):PC (1-16:0, 2-16:1) acyltransferase, mitochondrial membrane, encoded by TAZ1.
- cardiolipin (1-16:1, 2-16:1, 3-16:1, 4-18:1) + 1-acylglycerophosphocholine (16:0) -> monolysocardiolipin (1-16:1, 2-16:1, 4-18:1) + phosphatidylcholine (1-16:0, 2-16:1) in the mitochondrial membrane. MLCL (1-16:1, 2-16:1, 4-18:1):PC (1-16:0, 2-16:1) acyltransferase, mitochondrial membrane, encoded by TAZ1.
- monolysocardiolipin (1-16:1, 2-16:1, 4-18:1) + phosphatidylcholine (1-16:1, 2-16:1) -> cardiolipin (1-16:1, 2-16:1, 3-16:1, 4-18:1) + 1-acylglycerophosphocholine (16:1) in the mitochondrial membrane. MLCL (1-16:1, 2-16:1, 4-18:1):PC (1-16:1, 2-16:1) acyltransferase, mitochondrial membrane, encoded by TAZ1.
- cardiolipin (1-16:1, 2-16:1, 3-16:1, 4-18:1) + 1-acylglycerophosphocholine (16:1) -> monolysocardiolipin (1-16:1, 2-16:1, 4-18:1) + phosphatidylcholine (1-16:1, 2-16:1) in the mitochondrial membrane. MLCL (1-16:1, 2-16:1, 4-18:1):PC (1-16:1, 2-16:1) acyltransferase, mitochondrial membrane, encoded by TAZ1.
- monolysocardiolipin (1-16:1, 2-16:1, 4-18:1) + phosphatidylcholine (1-18:0, 2-16:1) -> cardiolipin (1-16:1, 2-16:1, 3-16:1, 4-18:1) + 1-acylglycerophosphocholine (18:0) in the mitochondrial membrane. MLCL (1-16:1, 2-16:1, 4-18:1):PC (1-18:0, 2-16:1) acyltransferase, mitochondrial membrane, encoded by TAZ1.
- cardiolipin (1-16:1, 2-16:1, 3-16:1, 4-18:1) + 1-acylglycerophosphocholine (18:0) -> monolysocardiolipin (1-16:1, 2-16:1, 4-18:1) + phosphatidylcholine (1-18:0, 2-16:1) in the mitochondrial membrane. MLCL (1-16:1, 2-16:1, 4-18:1):PC (1-18:0, 2-16:1) acyltransferase, mitochondrial membrane, encoded by TAZ1.
- monolysocardiolipin (1-16:1, 2-16:1, 4-18:1) + phosphatidylcholine (1-18:1, 2-16:1) -> cardiolipin (1-16:1, 2-16:1, 3-16:1, 4-18:1) + 1-acylglycerophosphocholine (18:1) in the mitochondrial membrane. MLCL (1-16:1, 2-16:1, 4-18:1):PC (1-18:1, 2-16:1) acyltransferase, mitochondrial membrane, encoded by TAZ1.
- cardiolipin (1-16:1, 2-16:1, 3-16:1, 4-18:1) + 1-acylglycerophosphocholine (18:1) -> monolysocardiolipin (1-16:1, 2-16:1, 4-18:1) + phosphatidylcholine (1-18:1, 2-16:1) in the mitochondrial membrane. MLCL (1-16:1, 2-16:1, 4-18:1):PC (1-18:1, 2-16:1) acyltransferase, mitochondrial membrane, encoded by TAZ1.
- monolysocardiolipin (1-16:1, 2-16:1, 4-18:1) + phosphatidylcholine (1-16:0, 2-18:1) -> 1-acylglycerophosphocholine (16:0) + cardiolipin (1-16:1, 2-16:1, 3-18:1, 4-18:1) in the mitochondrial membrane. MLCL (1-16:1, 2-16:1, 4-18:1):PC (1-16:0, 2-18:1) acyltransferase, mitochondrial membrane, encoded by TAZ1.
- cardiolipin (1-16:1, 2-16:1, 3-16:0, 4-18:1) + 1-acylglycerophosphocholine (16:0) -> monolysocardiolipin (2-16:1, 3-16:0, 4-18:1) + phosphatidylcholine (1-16:0, 2-16:1) in the mitochondrial membrane. MLCL (2-16:1, 3-16:0, 4-18:1):PC (1-16:0, 2-16:1) acyltransferase, mitochondrial membrane, encoded by TAZ1.
- monolysocardiolipin (2-16:1, 3-16:0, 4-18:1) + phosphatidylcholine (1-16:0, 2-16:1) -> cardiolipin (1-16:1, 2-16:1, 3-16:0, 4-18:1) + 1-acylglycerophosphocholine (16:0) in the mitochondrial membrane. MLCL (2-16:1, 3-16:0, 4-18:1):PC (1-16:0, 2-16:1) acyltransferase, mitochondrial membrane, encoded by TAZ1.
- cardiolipin (1-16:1, 2-16:1, 3-16:0, 4-18:1) + 1-acylglycerophosphocholine (16:1) -> monolysocardiolipin (2-16:1, 3-16:0, 4-18:1) + phosphatidylcholine (1-16:1, 2-16:1) in the mitochondrial membrane. MLCL (2-16:1, 3-16:0, 4-18:1):PC (1-16:1, 2-16:1) acyltransferase, mitochondrial membrane, encoded by TAZ1.
- monolysocardiolipin (2-16:1, 3-16:0, 4-18:1) + phosphatidylcholine (1-16:1, 2-16:1) -> cardiolipin (1-16:1, 2-16:1, 3-16:0, 4-18:1) + 1-acylglycerophosphocholine (16:1) in the mitochondrial membrane. MLCL (2-16:1, 3-16:0, 4-18:1):PC (1-16:1, 2-16:1) acyltransferase, mitochondrial membrane, encoded by TAZ1.
- cardiolipin (1-16:1, 2-16:1, 3-16:0, 4-18:1) + 1-acylglycerophosphocholine (18:0) -> monolysocardiolipin (2-16:1, 3-16:0, 4-18:1) + phosphatidylcholine (1-18:0, 2-16:1) in the mitochondrial membrane. MLCL (2-16:1, 3-16:0, 4-18:1):PC (1-18:0, 2-16:1) acyltransferase, mitochondrial membrane, encoded by TAZ1.
- monolysocardiolipin (2-16:1, 3-16:0, 4-18:1) + phosphatidylcholine (1-18:0, 2-16:1) -> cardiolipin (1-16:1, 2-16:1, 3-16:0, 4-18:1) + 1-acylglycerophosphocholine (18:0) in the mitochondrial membrane. MLCL (2-16:1, 3-16:0, 4-18:1):PC (1-18:0, 2-16:1) acyltransferase, mitochondrial membrane, encoded by TAZ1.
- cardiolipin (1-16:1, 2-16:1, 3-16:0, 4-18:1) + 1-acylglycerophosphocholine (18:1) -> monolysocardiolipin (2-16:1, 3-16:0, 4-18:1) + phosphatidylcholine (1-18:1, 2-16:1) in the mitochondrial membrane. MLCL (2-16:1, 3-16:0, 4-18:1):PC (1-18:1, 2-16:1) acyltransferase, mitochondrial membrane, encoded by TAZ1.
- monolysocardiolipin (2-16:1, 3-16:0, 4-18:1) + phosphatidylcholine (1-16:0, 2-18:1) -> cardiolipin (1-18:1, 2-16:1, 3-16:0, 4-18:1) + 1-acylglycerophosphocholine (16:0) in the mitochondrial membrane. MLCL (2-16:1, 3-16:0, 4-18:1):PC (1-16:0, 2-18:1) acyltransferase, mitochondrial membrane, encoded by TAZ1.
- cardiolipin (1-18:1, 2-16:1, 3-16:0, 4-18:1) + 1-acylglycerophosphocholine (16:0) -> monolysocardiolipin (2-16:1, 3-16:0, 4-18:1) + phosphatidylcholine (1-16:0, 2-18:1) in the mitochondrial membrane. MLCL (2-16:1, 3-16:0, 4-18:1):PC (1-16:0, 2-18:1) acyltransferase, mitochondrial membrane, encoded by TAZ1.
- monolysocardiolipin (2-16:1, 3-16:0, 4-18:1) + phosphatidylcholine (1-16:1, 2-18:1) -> cardiolipin (1-18:1, 2-16:1, 3-16:0, 4-18:1) + 1-acylglycerophosphocholine (16:1) in the mitochondrial membrane. MLCL (2-16:1, 3-16:0, 4-18:1):PC (1-16:1, 2-18:1) acyltransferase, mitochondrial membrane, encoded by TAZ1.
- cardiolipin (1-18:1, 2-16:1, 3-16:0, 4-18:1) + 1-acylglycerophosphocholine (16:1) -> monolysocardiolipin (2-16:1, 3-16:0, 4-18:1) + phosphatidylcholine (1-16:1, 2-18:1) in the mitochondrial membrane. MLCL (2-16:1, 3-16:0, 4-18:1):PC (1-16:1, 2-18:1) acyltransferase, mitochondrial membrane, encoded by TAZ1.
- monolysocardiolipin (2-16:1, 3-16:0, 4-18:1) + phosphatidylcholine (1-18:0, 2-18:1) -> cardiolipin (1-18:1, 2-16:1, 3-16:0, 4-18:1) + 1-acylglycerophosphocholine (18:0) in the mitochondrial membrane. MLCL (2-16:1, 3-16:0, 4-18:1):PC (1-18:0, 2-18:1) acyltransferase, mitochondrial membrane, encoded by TAZ1.
- cardiolipin (1-18:1, 2-16:1, 3-16:0, 4-18:1) + 1-acylglycerophosphocholine (18:0) -> monolysocardiolipin (2-16:1, 3-16:0, 4-18:1) + phosphatidylcholine (1-18:0, 2-18:1) in the mitochondrial membrane. MLCL (2-16:1, 3-16:0, 4-18:1):PC (1-18:0, 2-18:1) acyltransferase, mitochondrial membrane, encoded by TAZ1.
- monolysocardiolipin (2-18:1, 3-16:0, 4-16:1) + phosphatidylcholine (1-18:0, 2-18:1) -> 1-acylglycerophosphocholine (18:0) + cardiolipin (1-18:1, 2-18:1, 3-16:0, 4-16:1) in the mitochondrial membrane. MLCL (2-18:1, 3-16:0, 4-16:1):PC (1-18:0, 2-18:1) acyltransferase, mitochondrial membrane, encoded by TAZ1.
- cardiolipin (1-16:1, 2-18:1, 3-16:0, 4-16:1) + 1-acylglycerophosphocholine (18:0) -> monolysocardiolipin (2-18:1, 3-16:0, 4-16:1) + phosphatidylcholine (1-18:0, 2-16:1) in the mitochondrial membrane. MLCL (2-18:1, 3-16:0, 4-16:1):PC (1-18:0, 2-16:1) acyltransferase, mitochondrial membrane, encoded by TAZ1.
- monolysocardiolipin (2-18:1, 3-16:0, 4-16:1) + phosphatidylcholine (1-16:0, 2-16:1) -> cardiolipin (1-16:1, 2-18:1, 3-16:0, 4-16:1) + 1-acylglycerophosphocholine (16:0) in the mitochondrial membrane. MLCL (2-18:1, 3-16:0, 4-16:1):PC (1-16:0, 2-16:1) acyltransferase, mitochondrial membrane, encoded by TAZ1.
- H2O + cardiolipin (1-16:1, 2-18:1, 3-16:0, 4-16:1) -> H+ + palmitate + monolysocardiolipin (1-16:1, 2-18:1, 4-16:1) in the mitochondrial membrane. CL (1-16:1, 2-18:1, 3-16:0, 4-16:1) phospholipase (3-position), mitochondrial membrane, encoded by CLD1.
- monolysocardiolipin (1-16:1, 2-18:1, 4-16:1) + phosphatidylcholine (1-16:0, 2-16:1) -> cardiolipin (1-16:1, 2-18:1, 3-16:1, 4-16:1) + 1-acylglycerophosphocholine (16:0) in the mitochondrial membrane. MLCL (1-16:1, 2-18:1, 4-16:1):PC (1-16:0, 2-16:1) acyltransferase, mitochondrial membrane, encoded by TAZ1.
- cardiolipin (1-16:1, 2-18:1, 3-16:1, 4-16:1) + 1-acylglycerophosphocholine (16:0) -> monolysocardiolipin (2-18:1, 3-16:1, 4-16:1) + phosphatidylcholine (1-16:0, 2-16:1) in the mitochondrial membrane. MLCL (2-18:1, 3-16:1, 4-16:1):PC (1-16:0, 2-16:1) acyltransferase, mitochondrial membrane, encoded by TAZ1.
- monolysocardiolipin (2-18:1, 3-16:1, 4-16:1) + phosphatidylcholine (1-16:0, 2-16:1) -> cardiolipin (1-16:1, 2-18:1, 3-16:1, 4-16:1) + 1-acylglycerophosphocholine (16:0) in the mitochondrial membrane. MLCL (2-18:1, 3-16:1, 4-16:1):PC (1-16:0, 2-16:1) acyltransferase, mitochondrial membrane, encoded by TAZ1.
- cardiolipin (1-16:1, 2-18:1, 3-16:1, 4-16:1) + 1-acylglycerophosphocholine (16:1) -> monolysocardiolipin (2-18:1, 3-16:1, 4-16:1) + phosphatidylcholine (1-16:1, 2-16:1) in the mitochondrial membrane. MLCL (2-18:1, 3-16:1, 4-16:1):PC (1-16:1, 2-16:1) acyltransferase, mitochondrial membrane, encoded by TAZ1.
- monolysocardiolipin (2-18:1, 3-16:1, 4-16:1) + phosphatidylcholine (1-16:1, 2-16:1) -> cardiolipin (1-16:1, 2-18:1, 3-16:1, 4-16:1) + 1-acylglycerophosphocholine (16:1) in the mitochondrial membrane. MLCL (2-18:1, 3-16:1, 4-16:1):PC (1-16:1, 2-16:1) acyltransferase, mitochondrial membrane, encoded by TAZ1.
- cardiolipin (1-16:1, 2-18:1, 3-16:1, 4-16:1) + 1-acylglycerophosphocholine (18:0) -> monolysocardiolipin (2-18:1, 3-16:1, 4-16:1) + phosphatidylcholine (1-18:0, 2-16:1) in the mitochondrial membrane. MLCL (2-18:1, 3-16:1, 4-16:1):PC (1-18:0, 2-16:1) acyltransferase, mitochondrial membrane, encoded by TAZ1.
- monolysocardiolipin (2-18:1, 3-16:1, 4-16:1) + phosphatidylcholine (1-18:0, 2-16:1) -> cardiolipin (1-16:1, 2-18:1, 3-16:1, 4-16:1) + 1-acylglycerophosphocholine (18:0) in the mitochondrial membrane. MLCL (2-18:1, 3-16:1, 4-16:1):PC (1-18:0, 2-16:1) acyltransferase, mitochondrial membrane, encoded by TAZ1.
- cardiolipin (1-16:1, 2-18:1, 3-16:1, 4-16:1) + 1-acylglycerophosphocholine (18:1) -> monolysocardiolipin (2-18:1, 3-16:1, 4-16:1) + phosphatidylcholine (1-18:1, 2-16:1) in the mitochondrial membrane. MLCL (2-18:1, 3-16:1, 4-16:1):PC (1-18:1, 2-16:1) acyltransferase, mitochondrial membrane, encoded by TAZ1.
- monolysocardiolipin (2-18:1, 3-16:1, 4-16:1) + phosphatidylcholine (1-18:1, 2-16:1) -> cardiolipin (1-16:1, 2-18:1, 3-16:1, 4-16:1) + 1-acylglycerophosphocholine (18:1) in the mitochondrial membrane. MLCL (2-18:1, 3-16:1, 4-16:1):PC (1-18:1, 2-16:1) acyltransferase, mitochondrial membrane, encoded by TAZ1.
- cardiolipin (1-16:1, 2-18:1, 3-16:1, 4-16:1) + 1-acylglycerophosphocholine (16:0) -> monolysocardiolipin (1-16:1, 2-18:1, 4-16:1) + phosphatidylcholine (1-16:0, 2-16:1) in the mitochondrial membrane. MLCL (1-16:1, 2-18:1, 4-16:1):PC (1-16:0, 2-16:1) acyltransferase, mitochondrial membrane, encoded by TAZ1.
- monolysocardiolipin (1-16:1, 2-18:1, 4-16:1) + phosphatidylcholine (1-16:1, 2-16:1) -> cardiolipin (1-16:1, 2-18:1, 3-16:1, 4-16:1) + 1-acylglycerophosphocholine (16:1) in the mitochondrial membrane. MLCL (1-16:1, 2-18:1, 4-16:1):PC (1-16:1, 2-16:1) acyltransferase, mitochondrial membrane, encoded by TAZ1.
- cardiolipin (1-16:1, 2-18:1, 3-16:1, 4-16:1) + 1-acylglycerophosphocholine (16:1) -> monolysocardiolipin (1-16:1, 2-18:1, 4-16:1) + phosphatidylcholine (1-16:1, 2-16:1) in the mitochondrial membrane. MLCL (1-16:1, 2-18:1, 4-16:1):PC (1-16:1, 2-16:1) acyltransferase, mitochondrial membrane, encoded by TAZ1.
- monolysocardiolipin (1-16:1, 2-18:1, 4-16:1) + phosphatidylcholine (1-18:0, 2-16:1) -> cardiolipin (1-16:1, 2-18:1, 3-16:1, 4-16:1) + 1-acylglycerophosphocholine (18:0) in the mitochondrial membrane. MLCL (1-16:1, 2-18:1, 4-16:1):PC (1-18:0, 2-16:1) acyltransferase, mitochondrial membrane, encoded by TAZ1.
- cardiolipin (1-16:1, 2-18:1, 3-16:1, 4-16:1) + 1-acylglycerophosphocholine (18:0) -> monolysocardiolipin (1-16:1, 2-18:1, 4-16:1) + phosphatidylcholine (1-18:0, 2-16:1) in the mitochondrial membrane. MLCL (1-16:1, 2-18:1, 4-16:1):PC (1-18:0, 2-16:1) acyltransferase, mitochondrial membrane, encoded by TAZ1.
- monolysocardiolipin (1-16:1, 2-18:1, 4-16:1) + phosphatidylcholine (1-18:1, 2-16:1) -> cardiolipin (1-16:1, 2-18:1, 3-16:1, 4-16:1) + 1-acylglycerophosphocholine (18:1) in the mitochondrial membrane. MLCL (1-16:1, 2-18:1, 4-16:1):PC (1-18:1, 2-16:1) acyltransferase, mitochondrial membrane, encoded by TAZ1.
- cardiolipin (1-16:1, 2-18:1, 3-16:1, 4-16:1) + 1-acylglycerophosphocholine (18:1) -> monolysocardiolipin (1-16:1, 2-18:1, 4-16:1) + phosphatidylcholine (1-18:1, 2-16:1) in the mitochondrial membrane. MLCL (1-16:1, 2-18:1, 4-16:1):PC (1-18:1, 2-16:1) acyltransferase, mitochondrial membrane, encoded by TAZ1.
- monolysocardiolipin (1-16:1, 2-18:1, 4-16:1) + phosphatidylcholine (1-16:0, 2-18:1) -> cardiolipin (1-16:1, 2-18:1, 3-18:1, 4-16:1) + 1-acylglycerophosphocholine (16:0) in the mitochondrial membrane. MLCL (1-16:1, 2-18:1, 4-16:1):PC (1-16:0, 2-18:1) acyltransferase, mitochondrial membrane, encoded by TAZ1.
- cardiolipin (1-16:1, 2-18:1, 3-18:1, 4-16:1) + 1-acylglycerophosphocholine (16:0) -> monolysocardiolipin (2-18:1, 3-18:1, 4-16:1) + phosphatidylcholine (1-16:0, 2-16:1) in the mitochondrial membrane. MLCL (2-18:1, 3-18:1, 4-16:1):PC (1-16:0, 2-16:1) acyltransferase, mitochondrial membrane, encoded by TAZ1.
- monolysocardiolipin (2-18:1, 3-18:1, 4-16:1) + phosphatidylcholine (1-16:0, 2-16:1) -> cardiolipin (1-16:1, 2-18:1, 3-18:1, 4-16:1) + 1-acylglycerophosphocholine (16:0) in the mitochondrial membrane. MLCL (2-18:1, 3-18:1, 4-16:1):PC (1-16:0, 2-16:1) acyltransferase, mitochondrial membrane, encoded by TAZ1.
- cardiolipin (1-16:1, 2-18:1, 3-18:1, 4-16:1) + 1-acylglycerophosphocholine (16:1) -> monolysocardiolipin (2-18:1, 3-18:1, 4-16:1) + phosphatidylcholine (1-16:1, 2-16:1) in the mitochondrial membrane. MLCL (2-18:1, 3-18:1, 4-16:1):PC (1-16:1, 2-16:1) acyltransferase, mitochondrial membrane, encoded by TAZ1.
- monolysocardiolipin (2-18:1, 3-18:1, 4-16:1) + phosphatidylcholine (1-16:1, 2-16:1) -> cardiolipin (1-16:1, 2-18:1, 3-18:1, 4-16:1) + 1-acylglycerophosphocholine (16:1) in the mitochondrial membrane. MLCL (2-18:1, 3-18:1, 4-16:1):PC (1-16:1, 2-16:1) acyltransferase, mitochondrial membrane, encoded by TAZ1.
- cardiolipin (1-16:1, 2-18:1, 3-18:1, 4-16:1) + 1-acylglycerophosphocholine (18:0) -> monolysocardiolipin (2-18:1, 3-18:1, 4-16:1) + phosphatidylcholine (1-18:0, 2-16:1) in the mitochondrial membrane. MLCL (2-18:1, 3-18:1, 4-16:1):PC (1-18:0, 2-16:1) acyltransferase, mitochondrial membrane, encoded by TAZ1.
- monolysocardiolipin (2-18:1, 3-18:1, 4-16:1) + phosphatidylcholine (1-18:0, 2-16:1) -> cardiolipin (1-16:1, 2-18:1, 3-18:1, 4-16:1) + 1-acylglycerophosphocholine (18:0) in the mitochondrial membrane. MLCL (2-18:1, 3-18:1, 4-16:1):PC (1-18:0, 2-16:1) acyltransferase, mitochondrial membrane, encoded by TAZ1.
- cardiolipin (1-16:1, 2-18:1, 3-18:1, 4-16:1) + 1-acylglycerophosphocholine (18:1) -> monolysocardiolipin (2-18:1, 3-18:1, 4-16:1) + phosphatidylcholine (1-18:1, 2-16:1) in the mitochondrial membrane. MLCL (2-18:1, 3-18:1, 4-16:1):PC (1-18:1, 2-16:1) acyltransferase, mitochondrial membrane, encoded by TAZ1.
- monolysocardiolipin (2-18:1, 3-18:1, 4-16:1) + phosphatidylcholine (1-18:1, 2-16:1) -> cardiolipin (1-16:1, 2-18:1, 3-18:1, 4-16:1) + 1-acylglycerophosphocholine (18:1) in the mitochondrial membrane. MLCL (2-18:1, 3-18:1, 4-16:1):PC (1-18:1, 2-16:1) acyltransferase, mitochondrial membrane, encoded by TAZ1.
- cardiolipin (1-16:1, 2-18:1, 3-18:1, 4-16:1) + 1-acylglycerophosphocholine (16:0) -> monolysocardiolipin (1-16:1, 2-18:1, 4-16:1) + phosphatidylcholine (1-16:0, 2-18:1) in the mitochondrial membrane. MLCL (1-16:1, 2-18:1, 4-16:1):PC (1-16:0, 2-18:1) acyltransferase, mitochondrial membrane, encoded by TAZ1.
- monolysocardiolipin (1-16:1, 2-18:1, 4-16:1) + phosphatidylcholine (1-16:1, 2-18:1) -> cardiolipin (1-16:1, 2-18:1, 3-18:1, 4-16:1) + 1-acylglycerophosphocholine (16:1) in the mitochondrial membrane. MLCL (1-16:1, 2-18:1, 4-16:1):PC (1-16:1, 2-18:1) acyltransferase, mitochondrial membrane, encoded by TAZ1.
- cardiolipin (1-16:1, 2-18:1, 3-18:1, 4-16:1) + 1-acylglycerophosphocholine (16:1) -> monolysocardiolipin (1-16:1, 2-18:1, 4-16:1) + phosphatidylcholine (1-16:1, 2-18:1) in the mitochondrial membrane. MLCL (1-16:1, 2-18:1, 4-16:1):PC (1-16:1, 2-18:1) acyltransferase, mitochondrial membrane, encoded by TAZ1.
- monolysocardiolipin (1-16:1, 2-18:1, 4-16:1) + phosphatidylcholine (1-18:0, 2-18:1) -> cardiolipin (1-16:1, 2-18:1, 3-18:1, 4-16:1) + 1-acylglycerophosphocholine (18:0) in the mitochondrial membrane. MLCL (1-16:1, 2-18:1, 4-16:1):PC (1-18:0, 2-18:1) acyltransferase, mitochondrial membrane, encoded by TAZ1.
- cardiolipin (1-16:1, 2-18:1, 3-18:1, 4-16:1) + 1-acylglycerophosphocholine (18:0) -> monolysocardiolipin (1-16:1, 2-18:1, 4-16:1) + phosphatidylcholine (1-18:0, 2-18:1) in the mitochondrial membrane. MLCL (1-16:1, 2-18:1, 4-16:1):PC (1-18:0, 2-18:1) acyltransferase, mitochondrial membrane, encoded by TAZ1.
- monolysocardiolipin (1-16:1, 2-18:1, 4-16:1) + phosphatidylcholine (1-18:1, 2-18:1) -> cardiolipin (1-16:1, 2-18:1, 3-18:1, 4-16:1) + 1-acylglycerophosphocholine (18:1) in the mitochondrial membrane. MLCL (1-16:1, 2-18:1, 4-16:1):PC (1-18:1, 2-18:1) acyltransferase, mitochondrial membrane, encoded by TAZ1.
- cardiolipin (1-16:1, 2-18:1, 3-18:1, 4-16:1) + 1-acylglycerophosphocholine (18:1) -> monolysocardiolipin (1-16:1, 2-18:1, 4-16:1) + phosphatidylcholine (1-18:1, 2-18:1) in the mitochondrial membrane. MLCL (1-16:1, 2-18:1, 4-16:1):PC (1-18:1, 2-18:1) acyltransferase, mitochondrial membrane, encoded by TAZ1.
- monolysocardiolipin (2-18:1, 3-16:1, 4-16:1) + phosphatidylcholine (1-18:1, 2-18:1) -> 1-acylglycerophosphocholine (18:1) + cardiolipin (1-18:1, 2-18:1, 3-16:1, 4-16:1) in the mitochondrial membrane. MLCL (2-18:1, 3-16:1, 4-16:1):PC (1-18:1, 2-18:1) acyltransferase, mitochondrial membrane, encoded by TAZ1.
- cardiolipin (1-18:1, 2-16:1, 3-16:0, 4-18:1) + 1-acylglycerophosphocholine (18:1) -> monolysocardiolipin (2-16:1, 3-16:0, 4-18:1) + phosphatidylcholine (1-18:1, 2-18:1) in the mitochondrial membrane. MLCL (2-16:1, 3-16:0, 4-18:1):PC (1-18:1, 2-18:1) acyltransferase, mitochondrial membrane, encoded by TAZ1.
- monolysocardiolipin (2-18:1, 3-18:0, 4-16:1) + phosphatidylcholine (1-18:1, 2-18:1) -> 1-acylglycerophosphocholine (18:1) + cardiolipin (1-18:1, 2-18:1, 3-18:0, 4-16:1) in the mitochondrial membrane. MLCL (2-18:1, 3-18:0, 4-16:1):PC (1-18:1, 2-18:1) acyltransferase, mitochondrial membrane, encoded by TAZ1.
- cardiolipin (1-16:1, 2-18:1, 3-16:0, 4-16:1) + 1-acylglycerophosphocholine (18:1) -> monolysocardiolipin (2-18:1, 3-16:0, 4-16:1) + phosphatidylcholine (1-18:1, 2-16:1) in the mitochondrial membrane. MLCL (2-18:1, 3-16:0, 4-16:1):PC (1-18:1, 2-16:1) acyltransferase, mitochondrial membrane, encoded by TAZ1.
- monolysocardiolipin (2-18:1, 3-16:0, 4-16:1) + phosphatidylcholine (1-16:1, 2-16:1) -> cardiolipin (1-16:1, 2-18:1, 3-16:0, 4-16:1) + 1-acylglycerophosphocholine (16:1) in the mitochondrial membrane. MLCL (2-18:1, 3-16:0, 4-16:1):PC (1-16:1, 2-16:1) acyltransferase, mitochondrial membrane, encoded by TAZ1.
- cardiolipin (1-16:1, 2-18:1, 3-16:0, 4-16:1) + 1-acylglycerophosphocholine (16:0) -> monolysocardiolipin (2-18:1, 3-16:0, 4-16:1) + phosphatidylcholine (1-16:0, 2-16:1) in the mitochondrial membrane. MLCL (2-18:1, 3-16:0, 4-16:1):PC (1-16:0, 2-16:1) acyltransferase, mitochondrial membrane, encoded by TAZ1.
- monolysocardiolipin (2-18:1, 3-16:0, 4-16:1) + phosphatidylcholine (1-18:0, 2-16:1) -> cardiolipin (1-16:1, 2-18:1, 3-16:0, 4-16:1) + 1-acylglycerophosphocholine (18:0) in the mitochondrial membrane. MLCL (2-18:1, 3-16:0, 4-16:1):PC (1-18:0, 2-16:1) acyltransferase, mitochondrial membrane, encoded by TAZ1.
- cardiolipin (1-16:1, 2-18:1, 3-16:0, 4-16:1) + 1-acylglycerophosphocholine (16:1) -> monolysocardiolipin (2-18:1, 3-16:0, 4-16:1) + phosphatidylcholine (1-16:1, 2-16:1) in the mitochondrial membrane. MLCL (2-18:1, 3-16:0, 4-16:1):PC (1-16:1, 2-16:1) acyltransferase, mitochondrial membrane, encoded by TAZ1.
- monolysocardiolipin (2-18:1, 3-16:0, 4-16:1) + phosphatidylcholine (1-18:1, 2-16:1) -> cardiolipin (1-16:1, 2-18:1, 3-16:0, 4-16:1) + 1-acylglycerophosphocholine (18:1) in the mitochondrial membrane. MLCL (2-18:1, 3-16:0, 4-16:1):PC (1-18:1, 2-16:1) acyltransferase, mitochondrial membrane, encoded by TAZ1.
- 1-acylglycerophosphocholine (18:1) + cardiolipin (1-18:1, 2-18:1, 3-16:0, 4-16:1) -> monolysocardiolipin (2-18:1, 3-16:0, 4-16:1) + phosphatidylcholine (1-18:1, 2-18:1) in the mitochondrial membrane. MLCL (2-18:1, 3-16:0, 4-16:1):PC (1-18:1, 2-18:1) acyltransferase, mitochondrial membrane, encoded by TAZ1.
- monolysocardiolipin (2-18:1, 3-16:0, 4-16:1) + phosphatidylcholine (1-16:0, 2-18:1) -> 1-acylglycerophosphocholine (16:0) + cardiolipin (1-18:1, 2-18:1, 3-16:0, 4-16:1) in the mitochondrial membrane. MLCL (2-18:1, 3-16:0, 4-16:1):PC (1-16:0, 2-18:1) acyltransferase, mitochondrial membrane, encoded by TAZ1.
- 1-acylglycerophosphocholine (16:0) + cardiolipin (1-18:1, 2-18:1, 3-16:0, 4-16:1) -> monolysocardiolipin (2-18:1, 3-16:0, 4-16:1) + phosphatidylcholine (1-16:0, 2-18:1) in the mitochondrial membrane. MLCL (2-18:1, 3-16:0, 4-16:1):PC (1-16:0, 2-18:1) acyltransferase, mitochondrial membrane, encoded by TAZ1.
- monolysocardiolipin (2-18:1, 3-16:0, 4-16:1) + phosphatidylcholine (1-16:1, 2-18:1) -> 1-acylglycerophosphocholine (16:1) + cardiolipin (1-18:1, 2-18:1, 3-16:0, 4-16:1) in the mitochondrial membrane. MLCL (2-18:1, 3-16:0, 4-16:1):PC (1-16:1, 2-18:1) acyltransferase, mitochondrial membrane, encoded by TAZ1.
- 1-acylglycerophosphocholine (16:1) + cardiolipin (1-18:1, 2-18:1, 3-16:0, 4-16:1) -> monolysocardiolipin (2-18:1, 3-16:0, 4-16:1) + phosphatidylcholine (1-16:1, 2-18:1) in the mitochondrial membrane. MLCL (2-18:1, 3-16:0, 4-16:1):PC (1-16:1, 2-18:1) acyltransferase, mitochondrial membrane, encoded by TAZ1.
- monolysocardiolipin (2-18:1, 3-16:1, 4-16:1) + phosphatidylcholine (1-16:1, 2-18:1) -> 1-acylglycerophosphocholine (16:1) + cardiolipin (1-18:1, 2-18:1, 3-16:1, 4-16:1) in the mitochondrial membrane. MLCL (2-18:1, 3-16:1, 4-16:1):PC (1-16:1, 2-18:1) acyltransferase, mitochondrial membrane, encoded by TAZ1.
- 1-acylglycerophosphocholine (16:1) + cardiolipin (1-18:1, 2-18:1, 3-16:1, 4-16:1) -> monolysocardiolipin (2-18:1, 3-16:1, 4-16:1) + phosphatidylcholine (1-16:1, 2-18:1) in the mitochondrial membrane. MLCL (2-18:1, 3-16:1, 4-16:1):PC (1-16:1, 2-18:1) acyltransferase, mitochondrial membrane, encoded by TAZ1.
- monolysocardiolipin (2-18:1, 3-16:1, 4-16:1) + phosphatidylcholine (1-16:0, 2-18:1) -> 1-acylglycerophosphocholine (16:0) + cardiolipin (1-18:1, 2-18:1, 3-16:1, 4-16:1) in the mitochondrial membrane. MLCL (2-18:1, 3-16:1, 4-16:1):PC (1-16:0, 2-18:1) acyltransferase, mitochondrial membrane, encoded by TAZ1.
- 1-acylglycerophosphocholine (16:0) + cardiolipin (1-18:1, 2-18:1, 3-16:1, 4-16:1) -> monolysocardiolipin (2-18:1, 3-16:1, 4-16:1) + phosphatidylcholine (1-16:0, 2-18:1) in the mitochondrial membrane. MLCL (2-18:1, 3-16:1, 4-16:1):PC (1-16:0, 2-18:1) acyltransferase, mitochondrial membrane, encoded by TAZ1.
- monolysocardiolipin (2-18:1, 3-16:1, 4-16:1) + phosphatidylcholine (1-18:0, 2-18:1) -> 1-acylglycerophosphocholine (18:0) + cardiolipin (1-18:1, 2-18:1, 3-16:1, 4-16:1) in the mitochondrial membrane. MLCL (2-18:1, 3-16:1, 4-16:1):PC (1-18:0, 2-18:1) acyltransferase, mitochondrial membrane, encoded by TAZ1.
- 1-acylglycerophosphocholine (18:0) + cardiolipin (1-18:1, 2-18:1, 3-16:0, 4-16:1) -> monolysocardiolipin (2-18:1, 3-16:0, 4-16:1) + phosphatidylcholine (1-18:0, 2-18:1) in the mitochondrial membrane. MLCL (2-18:1, 3-16:0, 4-16:1):PC (1-18:0, 2-18:1) acyltransferase, mitochondrial membrane, encoded by TAZ1.
- monolysocardiolipin (2-18:1, 3-18:0, 4-16:1) + phosphatidylcholine (1-18:0, 2-18:1) -> 1-acylglycerophosphocholine (18:0) + cardiolipin (1-18:1, 2-18:1, 3-18:0, 4-16:1) in the mitochondrial membrane. MLCL (2-18:1, 3-18:0, 4-16:1):PC (1-18:0, 2-18:1) acyltransferase, mitochondrial membrane, encoded by TAZ1.
- 1-acylglycerophosphocholine (18:0) + cardiolipin (1-18:1, 2-18:1, 3-16:1, 4-16:1) -> monolysocardiolipin (2-18:1, 3-16:1, 4-16:1) + phosphatidylcholine (1-18:0, 2-18:1) in the mitochondrial membrane. MLCL (2-18:1, 3-16:1, 4-16:1):PC (1-18:0, 2-18:1) acyltransferase, mitochondrial membrane, encoded by TAZ1.
- monolysocardiolipin (2-18:1, 3-18:1, 4-16:1) + phosphatidylcholine (1-18:0, 2-18:1) -> 1-acylglycerophosphocholine (18:0) + cardiolipin (1-18:1, 2-18:1, 3-18:1, 4-16:1) in the mitochondrial membrane. MLCL (2-18:1, 3-18:1, 4-16:1):PC (1-18:0, 2-18:1) acyltransferase, mitochondrial membrane, encoded by TAZ1.
- cardiolipin (1-16:1, 2-18:1, 3-18:0, 4-16:1) + 1-acylglycerophosphocholine (18:0) -> monolysocardiolipin (2-18:1, 3-18:0, 4-16:1) + phosphatidylcholine (1-18:0, 2-16:1) in the mitochondrial membrane. MLCL (2-18:1, 3-18:0, 4-16:1):PC (1-18:0, 2-16:1) acyltransferase, mitochondrial membrane, encoded by TAZ1.
- monolysocardiolipin (2-18:1, 3-18:0, 4-16:1) + phosphatidylcholine (1-16:0, 2-16:1) -> cardiolipin (1-16:1, 2-18:1, 3-18:0, 4-16:1) + 1-acylglycerophosphocholine (16:0) in the mitochondrial membrane. MLCL (2-18:1, 3-18:0, 4-16:1):PC (1-16:0, 2-16:1) acyltransferase, mitochondrial membrane, encoded by TAZ1.
- H2O + cardiolipin (1-16:1, 2-18:1, 3-18:0, 4-16:1) -> H+ + stearate + monolysocardiolipin (1-16:1, 2-18:1, 4-16:1) in the mitochondrial membrane. CL (1-16:1, 2-18:1, 3-18:0, 4-16:1) phospholipase (3-position), mitochondrial membrane, encoded by CLD1.
- cardiolipin (1-16:1, 2-18:1, 3-18:0, 4-16:1) + 1-acylglycerophosphocholine (16:0) -> monolysocardiolipin (2-18:1, 3-18:0, 4-16:1) + phosphatidylcholine (1-16:0, 2-16:1) in the mitochondrial membrane. MLCL (2-18:1, 3-18:0, 4-16:1):PC (1-16:0, 2-16:1) acyltransferase, mitochondrial membrane, encoded by TAZ1.
- monolysocardiolipin (2-18:1, 3-18:0, 4-16:1) + phosphatidylcholine (1-16:1, 2-16:1) -> cardiolipin (1-16:1, 2-18:1, 3-18:0, 4-16:1) + 1-acylglycerophosphocholine (16:1) in the mitochondrial membrane. MLCL (2-18:1, 3-18:0, 4-16:1):PC (1-16:1, 2-16:1) acyltransferase, mitochondrial membrane, encoded by TAZ1.
- cardiolipin (1-16:1, 2-18:1, 3-18:0, 4-16:1) + 1-acylglycerophosphocholine (16:1) -> monolysocardiolipin (2-18:1, 3-18:0, 4-16:1) + phosphatidylcholine (1-16:1, 2-16:1) in the mitochondrial membrane. MLCL (2-18:1, 3-18:0, 4-16:1):PC (1-16:1, 2-16:1) acyltransferase, mitochondrial membrane, encoded by TAZ1.
- monolysocardiolipin (2-18:1, 3-18:0, 4-16:1) + phosphatidylcholine (1-18:0, 2-16:1) -> cardiolipin (1-16:1, 2-18:1, 3-18:0, 4-16:1) + 1-acylglycerophosphocholine (18:0) in the mitochondrial membrane. MLCL (2-18:1, 3-18:0, 4-16:1):PC (1-18:0, 2-16:1) acyltransferase, mitochondrial membrane, encoded by TAZ1.
- cardiolipin (1-16:1, 2-18:1, 3-18:0, 4-16:1) + 1-acylglycerophosphocholine (18:1) -> monolysocardiolipin (2-18:1, 3-18:0, 4-16:1) + phosphatidylcholine (1-18:1, 2-16:1) in the mitochondrial membrane. MLCL (2-18:1, 3-18:0, 4-16:1):PC (1-18:1, 2-16:1) acyltransferase, mitochondrial membrane, encoded by TAZ1.
- monolysocardiolipin (2-18:1, 3-18:0, 4-16:1) + phosphatidylcholine (1-18:1, 2-16:1) -> cardiolipin (1-16:1, 2-18:1, 3-18:0, 4-16:1) + 1-acylglycerophosphocholine (18:1) in the mitochondrial membrane. MLCL (2-18:1, 3-18:0, 4-16:1):PC (1-18:1, 2-16:1) acyltransferase, mitochondrial membrane, encoded by TAZ1.
- 1-acylglycerophosphocholine (18:1) + cardiolipin (1-18:1, 2-18:1, 3-16:1, 4-16:1) -> monolysocardiolipin (2-18:1, 3-16:1, 4-16:1) + phosphatidylcholine (1-18:1, 2-18:1) in the mitochondrial membrane. MLCL (2-18:1, 3-16:1, 4-16:1):PC (1-18:1, 2-18:1) acyltransferase, mitochondrial membrane, encoded by TAZ1.
- monolysocardiolipin (2-18:1, 3-18:1, 4-16:1) + phosphatidylcholine (1-18:1, 2-18:1) -> 1-acylglycerophosphocholine (18:1) + cardiolipin (1-18:1, 2-18:1, 3-18:1, 4-16:1) in the mitochondrial membrane. MLCL (2-18:1, 3-18:1, 4-16:1):PC (1-18:1, 2-18:1) acyltransferase, mitochondrial membrane, encoded by TAZ1.
- 1-acylglycerophosphocholine (18:1) + cardiolipin (1-18:1, 2-18:1, 3-18:0, 4-16:1) -> monolysocardiolipin (2-18:1, 3-18:0, 4-16:1) + phosphatidylcholine (1-18:1, 2-18:1) in the mitochondrial membrane. MLCL (2-18:1, 3-18:0, 4-16:1):PC (1-18:1, 2-18:1) acyltransferase, mitochondrial membrane, encoded by TAZ1.
- monolysocardiolipin (2-18:1, 3-18:0, 4-16:1) + phosphatidylcholine (1-16:0, 2-18:1) -> 1-acylglycerophosphocholine (16:0) + cardiolipin (1-18:1, 2-18:1, 3-18:0, 4-16:1) in the mitochondrial membrane. MLCL (2-18:1, 3-18:0, 4-16:1):PC (1-16:0, 2-18:1) acyltransferase, mitochondrial membrane, encoded by TAZ1.
- 1-acylglycerophosphocholine (16:0) + cardiolipin (1-18:1, 2-18:1, 3-18:0, 4-16:1) -> monolysocardiolipin (2-18:1, 3-18:0, 4-16:1) + phosphatidylcholine (1-16:0, 2-18:1) in the mitochondrial membrane. MLCL (2-18:1, 3-18:0, 4-16:1):PC (1-16:0, 2-18:1) acyltransferase, mitochondrial membrane, encoded by TAZ1.
- monolysocardiolipin (2-18:1, 3-18:0, 4-16:1) + phosphatidylcholine (1-16:1, 2-18:1) -> 1-acylglycerophosphocholine (16:1) + cardiolipin (1-18:1, 2-18:1, 3-18:0, 4-16:1) in the mitochondrial membrane. MLCL (2-18:1, 3-18:0, 4-16:1):PC (1-16:1, 2-18:1) acyltransferase, mitochondrial membrane, encoded by TAZ1.
- 1-acylglycerophosphocholine (16:1) + cardiolipin (1-18:1, 2-18:1, 3-18:0, 4-16:1) -> monolysocardiolipin (2-18:1, 3-18:0, 4-16:1) + phosphatidylcholine (1-16:1, 2-18:1) in the mitochondrial membrane. MLCL (2-18:1, 3-18:0, 4-16:1):PC (1-16:1, 2-18:1) acyltransferase, mitochondrial membrane, encoded by TAZ1.
- monolysocardiolipin (2-18:1, 3-18:1, 4-16:1) + phosphatidylcholine (1-16:1, 2-18:1) -> 1-acylglycerophosphocholine (16:1) + cardiolipin (1-18:1, 2-18:1, 3-18:1, 4-16:1) in the mitochondrial membrane. MLCL (2-18:1, 3-18:1, 4-16:1):PC (1-16:1, 2-18:1) acyltransferase, mitochondrial membrane, encoded by TAZ1.
- 1-acylglycerophosphocholine (16:1) + cardiolipin (1-18:1, 2-18:1, 3-18:1, 4-16:1) -> monolysocardiolipin (2-18:1, 3-18:1, 4-16:1) + phosphatidylcholine (1-16:1, 2-18:1) in the mitochondrial membrane. MLCL (2-18:1, 3-18:1, 4-16:1):PC (1-16:1, 2-18:1) acyltransferase, mitochondrial membrane, encoded by TAZ1.
- monolysocardiolipin (2-18:1, 3-18:1, 4-16:1) + phosphatidylcholine (1-16:0, 2-18:1) -> 1-acylglycerophosphocholine (16:0) + cardiolipin (1-18:1, 2-18:1, 3-18:1, 4-16:1) in the mitochondrial membrane. MLCL (2-18:1, 3-18:1, 4-16:1):PC (1-16:0, 2-18:1) acyltransferase, mitochondrial membrane, encoded by TAZ1.
- 1-acylglycerophosphocholine (16:0) + cardiolipin (1-18:1, 2-18:1, 3-18:1, 4-16:1) -> monolysocardiolipin (2-18:1, 3-18:1, 4-16:1) + phosphatidylcholine (1-16:0, 2-18:1) in the mitochondrial membrane. MLCL (2-18:1, 3-18:1, 4-16:1):PC (1-16:0, 2-18:1) acyltransferase, mitochondrial membrane, encoded by TAZ1.
- monolysocardiolipin (2-18:1, 3-16:0, 4-18:1) + phosphatidylcholine (1-16:0, 2-18:1) -> 1-acylglycerophosphocholine (16:0) + cardiolipin (1-18:1, 2-18:1, 3-16:0, 4-18:1) in the mitochondrial membrane. MLCL (2-18:1, 3-16:0, 4-18:1):PC (1-16:0, 2-18:1) acyltransferase, mitochondrial membrane, encoded by TAZ1.
- cardiolipin (1-16:1, 2-18:1, 3-16:0, 4-18:1) + 1-acylglycerophosphocholine (16:0) -> monolysocardiolipin (2-18:1, 3-16:0, 4-18:1) + phosphatidylcholine (1-16:0, 2-16:1) in the mitochondrial membrane. MLCL (2-18:1, 3-16:0, 4-18:1):PC (1-16:0, 2-16:1) acyltransferase, mitochondrial membrane, encoded by TAZ1.
- monolysocardiolipin (2-18:1, 3-16:0, 4-18:1) + phosphatidylcholine (1-16:0, 2-16:1) -> cardiolipin (1-16:1, 2-18:1, 3-16:0, 4-18:1) + 1-acylglycerophosphocholine (16:0) in the mitochondrial membrane. MLCL (2-18:1, 3-16:0, 4-18:1):PC (1-16:0, 2-16:1) acyltransferase, mitochondrial membrane, encoded by TAZ1.
- H2O + cardiolipin (1-16:1, 2-18:1, 3-16:0, 4-18:1) -> H+ + palmitate + monolysocardiolipin (1-16:1, 2-18:1, 4-18:1) in the mitochondrial membrane. CL (1-16:1, 2-18:1, 3-16:0, 4-18:1) phospholipase (3-position), mitochondrial membrane, encoded by CLD1.
- monolysocardiolipin (1-16:1, 2-18:1, 4-18:1) + phosphatidylcholine (1-16:0, 2-16:1) -> cardiolipin (1-16:1, 2-18:1, 3-16:1, 4-18:1) + 1-acylglycerophosphocholine (16:0) in the mitochondrial membrane. MLCL (1-16:1, 2-18:1, 4-18:1):PC (1-16:0, 2-16:1) acyltransferase, mitochondrial membrane, encoded by TAZ1.
- cardiolipin (1-16:1, 2-18:1, 3-16:1, 4-18:1) + 1-acylglycerophosphocholine (16:0) -> monolysocardiolipin (2-18:1, 3-16:1, 4-18:1) + phosphatidylcholine (1-16:0, 2-16:1) in the mitochondrial membrane. MLCL (2-18:1, 3-16:1, 4-18:1):PC (1-16:0, 2-16:1) acyltransferase, mitochondrial membrane, encoded by TAZ1.
- monolysocardiolipin (2-18:1, 3-16:1, 4-18:1) + phosphatidylcholine (1-16:0, 2-16:1) -> cardiolipin (1-16:1, 2-18:1, 3-16:1, 4-18:1) + 1-acylglycerophosphocholine (16:0) in the mitochondrial membrane. MLCL (2-18:1, 3-16:1, 4-18:1):PC (1-16:0, 2-16:1) acyltransferase, mitochondrial membrane, encoded by TAZ1.
- cardiolipin (1-16:1, 2-18:1, 3-16:1, 4-18:1) + 1-acylglycerophosphocholine (16:1) -> monolysocardiolipin (2-18:1, 3-16:1, 4-18:1) + phosphatidylcholine (1-16:1, 2-16:1) in the mitochondrial membrane. MLCL (2-18:1, 3-16:1, 4-18:1):PC (1-16:1, 2-16:1) acyltransferase, mitochondrial membrane, encoded by TAZ1.
- monolysocardiolipin (2-18:1, 3-16:1, 4-18:1) + phosphatidylcholine (1-16:1, 2-16:1) -> cardiolipin (1-16:1, 2-18:1, 3-16:1, 4-18:1) + 1-acylglycerophosphocholine (16:1) in the mitochondrial membrane. MLCL (2-18:1, 3-16:1, 4-18:1):PC (1-16:1, 2-16:1) acyltransferase, mitochondrial membrane, encoded by TAZ1.
- cardiolipin (1-16:1, 2-18:1, 3-16:1, 4-18:1) + 1-acylglycerophosphocholine (18:0) -> monolysocardiolipin (2-18:1, 3-16:1, 4-18:1) + phosphatidylcholine (1-18:0, 2-16:1) in the mitochondrial membrane. MLCL (2-18:1, 3-16:1, 4-18:1):PC (1-18:0, 2-16:1) acyltransferase, mitochondrial membrane, encoded by TAZ1.
- monolysocardiolipin (2-18:1, 3-16:1, 4-18:1) + phosphatidylcholine (1-18:0, 2-16:1) -> cardiolipin (1-16:1, 2-18:1, 3-16:1, 4-18:1) + 1-acylglycerophosphocholine (18:0) in the mitochondrial membrane. MLCL (2-18:1, 3-16:1, 4-18:1):PC (1-18:0, 2-16:1) acyltransferase, mitochondrial membrane, encoded by TAZ1.
- cardiolipin (1-16:1, 2-18:1, 3-16:1, 4-18:1) + 1-acylglycerophosphocholine (18:1) -> monolysocardiolipin (2-18:1, 3-16:1, 4-18:1) + phosphatidylcholine (1-18:1, 2-16:1) in the mitochondrial membrane. MLCL (2-18:1, 3-16:1, 4-18:1):PC (1-18:1, 2-16:1) acyltransferase, mitochondrial membrane, encoded by TAZ1.
- monolysocardiolipin (2-18:1, 3-16:1, 4-18:1) + phosphatidylcholine (1-18:1, 2-16:1) -> cardiolipin (1-16:1, 2-18:1, 3-16:1, 4-18:1) + 1-acylglycerophosphocholine (18:1) in the mitochondrial membrane. MLCL (2-18:1, 3-16:1, 4-18:1):PC (1-18:1, 2-16:1) acyltransferase, mitochondrial membrane, encoded by TAZ1.
- cardiolipin (1-16:1, 2-18:1, 3-16:1, 4-18:1) + 1-acylglycerophosphocholine (16:0) -> monolysocardiolipin (1-16:1, 2-18:1, 4-18:1) + phosphatidylcholine (1-16:0, 2-16:1) in the mitochondrial membrane. MLCL (1-16:1, 2-18:1, 4-18:1):PC (1-16:0, 2-16:1) acyltransferase, mitochondrial membrane, encoded by TAZ1.
- monolysocardiolipin (1-16:1, 2-18:1, 4-18:1) + phosphatidylcholine (1-16:1, 2-16:1) -> cardiolipin (1-16:1, 2-18:1, 3-16:1, 4-18:1) + 1-acylglycerophosphocholine (16:1) in the mitochondrial membrane. MLCL (1-16:1, 2-18:1, 4-18:1):PC (1-16:1, 2-16:1) acyltransferase, mitochondrial membrane, encoded by TAZ1.
- cardiolipin (1-16:1, 2-18:1, 3-16:1, 4-18:1) + 1-acylglycerophosphocholine (16:1) -> monolysocardiolipin (1-16:1, 2-18:1, 4-18:1) + phosphatidylcholine (1-16:1, 2-16:1) in the mitochondrial membrane. MLCL (1-16:1, 2-18:1, 4-18:1):PC (1-16:1, 2-16:1) acyltransferase, mitochondrial membrane, encoded by TAZ1.
- monolysocardiolipin (1-16:1, 2-18:1, 4-18:1) + phosphatidylcholine (1-18:0, 2-16:1) -> cardiolipin (1-16:1, 2-18:1, 3-16:1, 4-18:1) + 1-acylglycerophosphocholine (18:0) in the mitochondrial membrane. MLCL (1-16:1, 2-18:1, 4-18:1):PC (1-18:0, 2-16:1) acyltransferase, mitochondrial membrane, encoded by TAZ1.
- cardiolipin (1-16:1, 2-18:1, 3-16:1, 4-18:1) + 1-acylglycerophosphocholine (18:0) -> monolysocardiolipin (1-16:1, 2-18:1, 4-18:1) + phosphatidylcholine (1-18:0, 2-16:1) in the mitochondrial membrane. MLCL (1-16:1, 2-18:1, 4-18:1):PC (1-18:0, 2-16:1) acyltransferase, mitochondrial membrane, encoded by TAZ1.
- monolysocardiolipin (1-16:1, 2-18:1, 4-18:1) + phosphatidylcholine (1-18:1, 2-16:1) -> cardiolipin (1-16:1, 2-18:1, 3-16:1, 4-18:1) + 1-acylglycerophosphocholine (18:1) in the mitochondrial membrane. MLCL (1-16:1, 2-18:1, 4-18:1):PC (1-18:1, 2-16:1) acyltransferase, mitochondrial membrane, encoded by TAZ1.
- cardiolipin (1-16:1, 2-18:1, 3-16:1, 4-18:1) + 1-acylglycerophosphocholine (18:1) -> monolysocardiolipin (1-16:1, 2-18:1, 4-18:1) + phosphatidylcholine (1-18:1, 2-16:1) in the mitochondrial membrane. MLCL (1-16:1, 2-18:1, 4-18:1):PC (1-18:1, 2-16:1) acyltransferase, mitochondrial membrane, encoded by TAZ1.
- monolysocardiolipin (1-16:1, 2-18:1, 4-18:1) + phosphatidylcholine (1-16:0, 2-18:1) -> 1-acylglycerophosphocholine (16:0) + cardiolipin (1-16:1, 2-18:1, 3-18:1, 4-18:1) in the mitochondrial membrane. MLCL (1-16:1, 2-18:1, 4-18:1):PC (1-16:0, 2-18:1) acyltransferase, mitochondrial membrane, encoded by TAZ1.